# Novobiocin biosynthesis - Sphingomonas sp. J315
KEGG pathway spjn00401
Organism: Sphingomonas sp. J315 (Prokaryotes > Bacteria > Alphaproteobacteria > Sphingomonas)
Genes are placed on KEGG's reference pathway by orthology. The organism may not use every step.
Only part of this genome's gene assignments is listed here.
Class: Metabolism > Biosynthesis of other secondary metabolites

[Reactions]
* L-Tyrosine <=> 3-(4-Hydroxyphenyl)pyruvate. L-Tyrosine + 2-Oxoglutarate <=> 3-(4-Hydroxyphenyl)pyruvate + L-Glutamate (R00734, EC 2.6.1.9). Catalysed by histidinol-phosphate aminotransferase: hisC (LRS08_08650).
